One subsystem of 657310.3 (emmamglass/PATHGENN), a genome-scale metabolic model of Enterococcus faecalis: 4 reactions and 5 genes.
The model file names no subsystems; reactions are grouped by the subsystem or pathway that their identifiers have in BiGG, VMH, KEGG or MetaCyc, so a group may be only a fragment of its pathway.
The model names genes by KEGG entries, such as efs:EFS1_1197. These are probably homologs, not this organism's own genes.

reaction | equation | compartment | EC | gene rule | PMID
3'-Phospho-5'-Adenylyl Sulfate 3'-Phosphohydrolase | H2O + 3-phosphoadenylylsulfate → Phosphate + APS | cytosol | 3.1.3.7 | efs:EFS1_1197 or csr:Cspa_c13420 or lps:LPST_C1108 | -
thiosulfate:6-decylubiquinone oxidoreductase | Decylubiquinone + 2 H2S2O3 ⇌ Decylubiquinol + Tetrathionate | cytosol | 1.8.5.2 | clg:Calag_1231 | -
alkanesulfonate, reduced-FMN:oxygen oxidoreductase | Alkanesulfonate + O2 + FMNH2 ⇌ H2O + FMN + Sulfite + RCHO | cytosol | 1.14.14.5 | pam:PANA_1376 | -
L-Homocysteine Hydrogen-Sulfide-Lyase (Deaminating; 2-Oxobutanoate-Forming) | H2O + Homocysteine → NH3 + H+ + 2-Oxobutyrate + H2S | cytosol | 4.4.1.2 | - | -

Subsystem: Sulfur metabolism